One subsystem of Path2Models BMID000000142465, a genome-scale metabolic model of Nocardiopsis alba (strain ATCC BAA-2165 / BE74): 3 reactions and 2 genes.
The model assigns no subsystems; reactions are grouped by the KEGG pathway of their KEGG reaction, so a group may be only a fragment of its pathway. Arrows are two-way because the pipeline did not curate directions.

reaction | equation | compartment | EC | gene rule | PMID
dTDPglucose 4,6-hydro-lyase | H2O + dTDP-4-dehydro-6-deoxy-alpha-D-glucose <=> dTDP-alpha-D-glucose | intracellular | 4.2.1.46 | B005_1446 | -
R06634 | pyridoxamine 5'-phosphate(1-) + 3,5-Dihydroxyphenylglyoxylate <=> pyridoxal 5'-phosphate + 3,5-Dihydroxy-phenylglycine | intracellular | - | B005_2520 | -
R06626 | L-4-hydroxyphenylglycine + 3-(4-hydroxyphenyl)pyruvate <=> 4-hydroxyphenylglyoxylate + L-tyrosine zwitterion | intracellular | - | B005_2520 | -

Subsystem: Biosynthesis of vancomycin group antibiotics